One subsystem of AGORA2 Staphylococcus aureus subsp aureus 112808A, a genome-scale metabolic model of Staphylococcus aureus subsp aureus 112808A, version 2.01: 3 reactions and 1 gene.

- 4-Hydroxymethylsalicylate + 2 H+ + NADH + O2 → 4-Hydroxymethylcatechol + CO2 + H2O + NAD+ in the cytosol. salicylate,NADH:oxygen oxidoreductase (EC 1.14.13.1), encoded by M140OLGA_RS07595. MetaNetX MNXR74932.
- 2 H+ + m-Cresotic acid + NADH + O2 → 4-Methylcatechol + CO2 + H2O + NAD+ in the cytosol. salicylate,NADH:oxygen oxidoreductase (EC 1.14.13.1), encoded by M140OLGA_RS07595. MetaNetX MNXR60327.
- 3-Methylsalicylate + 2 H+ + NADH + O2 → 3-Methylcatechol + CO2 + H2O + NAD+ in the cytosol. salicylate,NADH:oxygen oxidoreductase (EC 1.14.13.1), encoded by M140OLGA_RS07595. MetaNetX MNXR60320.

Subsystem: Naphthalene degradation